# Nitrogen metabolism - Lachnospiraceae bacterium oral taxon 500
KEGG pathway lbw00910
Organism: Lachnospiraceae bacterium oral taxon 500 (Prokaryotes > Bacteria > Clostridia > unclassified Lachnospiraceae)
Genes are placed on KEGG's reference pathway by orthology. The organism may not use every step.
Class: Metabolism > Energy metabolism

Reactions
* Carbamoyl phosphate => Carbamate. ATP + Carbamate <=> ADP + Carbamoyl phosphate (R01395, EC 2.7.2.2). Catalysed by carbamate kinase: arcC (C3V36_06980).
* Ammonia => L-Glutamine. ATP + L-Glutamate + Ammonia <=> ADP + Orthophosphate + L-Glutamine (R00253, EC 6.3.1.2). Catalysed by glutamine synthetase: C3V36_06365.
* L-Glutamate <=> Ammonia. L-Glutamate + NADP+ + H2O <=> 2-Oxoglutarate + Ammonia + NADPH + H+ (R00248, EC 1.4.1.13, 1.4.1.4). Catalysed by glutamate dehydrogenase (NADP+): C3V36_01630; glutamate synthase (NADPH) small chain: gltA (C3V36_11665).
* L-Glutamine => L-Glutamate. 2 L-Glutamate + NADP+ <=> L-Glutamine + 2-Oxoglutarate + NADPH + H+ (R00114, EC 1.4.1.13). Catalysed by glutamate synthase (NADPH) small chain: gltA.
* Hydroxylamine => Ammonia. Ammonia + NAD+ + H2O <=> Hydroxylamine + NADH + H+ (R00143, EC 1.7.99.1). Catalysed by hydroxylamine reductase: C3V36_10175.
